SRR9220104.asm1 (Gibbons-Lab/2021_microbiome_course_data): Membrane bioenergetics
Organism: an organism or community that the file does not name
5 reactions and 16 genes.
The model file names no subsystems; reactions are grouped by the subsystem or pathway that their identifiers have in BiGG, VMH, KEGG or MetaCyc, so a group may be only a fragment of its pathway.

1. Menaquinol oxidase  71 protons
   2 H+ [cytosol] + Menaquinol 7 [cytosol] + 0.5 O2 [cytosol] -> H2O [cytosol] + 2 H+ [extracellular space] + Menaquinone 7 [cytosol]
   Genes: (k141_107_66 and k141_107_67) or (k141_441_203 and k141_469_30) or (k141_441_203 and k141_441_293 and k141_441_294 and k141_469_30)

2. Menauinol oxidase  72 protons
   4 H+ [cytosol] + Menaquinol 7 [cytosol] + 0.5 O2 [cytosol] -> H2O [cytosol] + 4 H+ [extracellular space] + Menaquinone 7 [cytosol]
   Genes: k141_107_65 and k141_107_66 and k141_107_67

3. FMN reductase  NADPH dependent
   FMN C17H19N4O9P + H+ + NADPH -> Flavin mononucleotide reduced C17H21N4O9P + NADP+  (cytosol)
   Genes: k141_442_480

4. Heme O synthase, EC 2.5.1.-
   Farnesyl diphosphate + H2O + Protoheme -> Heme O C49H56FeN4O5 + Diphosphate  (cytosol)
   Genes: k141_107_69

5. Nitrate reductase
   2 H+ [cytosol] + Menaquinol 7 [cytosol] + Nitrate [cytosol] -> H2O [cytosol] + 2 H+ [extracellular space] + Menaquinone 7 [cytosol] + Nitrite [cytosol]
   Genes: k141_335_157 or (k141_31_181 and k141_335_157) or (k141_106_27 and k141_440_197 and k141_440_200) or (k141_440_198 and k141_440_199 and k141_440_200)